Nucleotide metabolism in Homo sapiens (part 2 of 2)
Subsystem of ecModel_batch (SysBioChalmers/EnzymeConstrained_humanModels), a genome-scale metabolic model of Homo sapiens. It holds 432 reactions and 132 genes.

reaction | equation | compartment | EC | gene rule | PMID
HMR_8462_REVNo1: (reversible) (No1) | dCMP [nucleus] + GTP [nucleus] + 3.8052e-06 prot_P30085 [extracellular] => dCDP [nucleus] + GDP [nucleus] | several | - | CMPK1 | -
HMR_8462No1: (No1) | dCDP [nucleus] + GDP [nucleus] + 7.3099e-06 prot_P30085 [extracellular] => dCMP [nucleus] + GTP [nucleus] | several | - | CMPK1 | -
HMR_8472No1: (No1) | CDP [nucleus] + dCDP [nucleus] + 1.4775e-06 prot_P30085 [extracellular] => CMP [nucleus] + dCTP [nucleus] | several | - | CMPK1 | -
HMR_7872_REVNo1: (reversible) (No1) | dCTP [nucleus] + UMP [nucleus] + 1.4775e-06 prot_P30085 [extracellular] => dCDP [nucleus] + UDP [nucleus] | several | - | CMPK1 | -
arm_HMR_7891_REV: (reversible) (arm) | ATP + dCDP => pmet_HMR_7891_REV | nucleus | - | NME1-NME2 or NME1 or NME2 | -
HMR_7891_REVNo1: (reversible) (No1) | 1.0522e-06 prot_P15531 [extracellular] + pmet_HMR_7891_REV [nucleus] => ADP [nucleus] + dCTP [nucleus] | several | - | NME1 | -
HMR_8472_REVNo1: (reversible) (No1) | CMP [nucleus] + dCTP [nucleus] + 2.1368e-06 prot_P30085 [extracellular] => CDP [nucleus] + dCDP [nucleus] | several | - | CMPK1 | -
arm_HMR_7885_REV: (reversible) (arm) | ATP + CDP => pmet_HMR_7885_REV | nucleus | - | NME1-NME2 or NME1 or NME2 | -
HMR_7885_REVNo1: (reversible) (No1) | 1.0522e-06 prot_P15531 [extracellular] + pmet_HMR_7885_REV [nucleus] => ADP [nucleus] + CTP [nucleus] | several | - | NME1 | -
HMR_7885_REVNo2: (reversible) (No2) | 1.0522e-06 prot_P22392 [extracellular] + pmet_HMR_7885_REV [nucleus] => ADP [nucleus] + CTP [nucleus] | several | - | NME2 | -
HMR_7891_REVNo2: (reversible) (No2) | 1.0522e-06 prot_P22392 [extracellular] + pmet_HMR_7891_REV [nucleus] => ADP [nucleus] + dCTP [nucleus] | several | - | NME2 | -
HMR_8468_REVNo1: (reversible) (No1) | CMP [nucleus] + UTP [nucleus] + 2.1368e-06 prot_P30085 [extracellular] => CDP [nucleus] + UDP [nucleus] | several | - | CMPK1 | -
HMR_7892_REVNo2: (reversible) (No2) | 1.0522e-06 prot_P22392 [extracellular] + pmet_HMR_7892_REV [nucleus] => ADP [nucleus] + dATP [nucleus] | several | - | NME2 | -
HMR_7868_REVNo1: (reversible) (No1) | GTP [nucleus] + UMP [nucleus] + 1.4775e-06 prot_P30085 [extracellular] => GDP [nucleus] + UDP [nucleus] | several | - | CMPK1 | -
HMR_7876_REVNo1: (reversible) (No1) | ATP [nucleus] + UMP [nucleus] + 1.4775e-06 prot_P30085 [extracellular] => ADP [nucleus] + UDP [nucleus] | several | - | CMPK1 | -
HMR_7892No2: (No2) | 1.9841e-07 prot_P22392 [extracellular] + pmet_HMR_7892 [nucleus] => ATP [nucleus] + dADP [nucleus] | several | - | NME2 | -
HMR_7891No2: (No2) | 1.9841e-07 prot_P22392 [extracellular] + pmet_HMR_7891 [nucleus] => ATP [nucleus] + dCDP [nucleus] | several | - | NME2 | -
arm_HMR_7888_REV: (reversible) (arm) | ATP + dGDP => pmet_HMR_7888_REV | nucleus | - | NME1-NME2 or NME1 or NME2 | -
HMR_7888_REVNo1: (reversible) (No1) | 1.0522e-06 prot_P15531 [extracellular] + pmet_HMR_7888_REV [nucleus] => ADP [nucleus] + dGTP [nucleus] | several | - | NME1 | -
HMR_8449_REVNo1: (reversible) (No1) | CMP [nucleus] + dGTP [nucleus] + 2.1368e-06 prot_P30085 [extracellular] => CDP [nucleus] + dGDP [nucleus] | several | - | CMPK1 | -
HMR_7888_REVNo2: (reversible) (No2) | 1.0522e-06 prot_P22392 [extracellular] + pmet_HMR_7888_REV [nucleus] => ADP [nucleus] + dGTP [nucleus] | several | - | NME2 | -
HMR_7888No2: (No2) | 1.9841e-07 prot_P22392 [extracellular] + pmet_HMR_7888 [nucleus] => ATP [nucleus] + dGDP [nucleus] | several | - | NME2 | -
HMR_7885No2: (No2) | 1.213e-06 prot_P22392 [extracellular] + pmet_HMR_7885 [nucleus] => ATP [nucleus] + CDP [nucleus] | several | - | NME2 | -
HMR_7867No1: (No1) | GDP [cytosol] + UDP [cytosol] + 7.3099e-06 prot_P30085 [extracellular] => GTP [cytosol] + UMP [cytosol] | several | - | CMPK1 | -
HMR_7868No1: (No1) | GDP [nucleus] + UDP [nucleus] + 7.3099e-06 prot_P30085 [extracellular] => GTP [nucleus] + UMP [nucleus] | several | - | CMPK1 | -
HMR_7875No1: (No1) | ADP [mitochondria] + UDP [mitochondria] + 1.4775e-06 prot_Q5EBM0 [extracellular] => ATP [mitochondria] + UMP [mitochondria] | several | - | CMPK2 | -
arm_HMR_7717: (arm) | H2O + UMP => pmet_HMR_7717 | mitochondria | - | NT5C2 or NT5C3A or NT5C or NT5E or NT5C3B or NT5M | -
HMR_7717No1: (No1) | 9.6117e-07 prot_P49902 [extracellular] + pmet_HMR_7717 [mitochondria] => Pi [mitochondria] + uridine [mitochondria] | several | - | NT5C2 | -
HMR_7717No2: (No2) | 9.6117e-07 prot_Q9H0P0 [extracellular] + pmet_HMR_7717 [mitochondria] => Pi [mitochondria] + uridine [mitochondria] | several | - | NT5C3A | -
HMR_7717No3: (No3) | 2.8607e-07 prot_Q8TCD5 [extracellular] + pmet_HMR_7717 [mitochondria] => Pi [mitochondria] + uridine [mitochondria] | several | - | NT5C | -
HMR_7717No4: (No4) | 9.6117e-07 prot_P21589 [extracellular] + pmet_HMR_7717 [mitochondria] => Pi [mitochondria] + uridine [mitochondria] | several | - | NT5E | -
HMR_7717No5: (No5) | 9.6117e-07 prot_Q969T7 [extracellular] + pmet_HMR_7717 [mitochondria] => Pi [mitochondria] + uridine [mitochondria] | several | - | NT5C3B | -
HMR_7717No6: (No6) | 2.8607e-07 prot_Q9NPB1 [extracellular] + pmet_HMR_7717 [mitochondria] => Pi [mitochondria] + uridine [mitochondria] | several | - | NT5M | -
HMR_7875_REVNo1: (reversible) (No1) | ATP [mitochondria] + UMP [mitochondria] + 1.4775e-06 prot_Q5EBM0 [extracellular] => ADP [mitochondria] + UDP [mitochondria] | several | - | CMPK2 | -
HMR_7876No1: (No1) | ADP [nucleus] + UDP [nucleus] + 1.4775e-06 prot_P30085 [extracellular] => ATP [nucleus] + UMP [nucleus] | several | - | CMPK1 | -
arm_HMR_7882: (arm) | ADP + GTP => pmet_HMR_7882 | nucleus | - | NME1-NME2 or NME1 or NME2 | -
HMR_7882No1: (No1) | 5.623e-06 prot_P15531 [extracellular] + pmet_HMR_7882 [nucleus] => ATP [nucleus] + GDP [nucleus] | several | - | NME1 | -
HMR_7882No2: (No2) | 5.623e-06 prot_P22392 [extracellular] + pmet_HMR_7882 [nucleus] => ATP [nucleus] + GDP [nucleus] | several | - | NME2 | -
arm_HMR_8083: (arm) | cGMP + H2O => pmet_HMR_8083 | nucleus | - | PDE4A or PDE8A or ENSG00000112541 or IL18BP or PDE5A or PDE1C or PDE6D or PDE6G or PDE2A or PDE7A | -
HMR_8083No1: (No1) | 0.00023343 prot_P27815 [extracellular] + pmet_HMR_8083 [nucleus] => GMP [nucleus] + H+ [nucleus] | several | - | PDE4A | -
HMR_8083No2: (No2) | 0.00023343 prot_O60658 [extracellular] + pmet_HMR_8083 [nucleus] => GMP [nucleus] + H+ [nucleus] | several | - | PDE8A | -
HMR_8083No3: (No3) | 0.00012626 prot_Q9Y233 [extracellular] + pmet_HMR_8083 [nucleus] => GMP [nucleus] + H+ [nucleus] | several | - | ENSG00000112541 | -
HMR_8083No4: (No4) | 0.00012626 prot_O95998 [extracellular] + pmet_HMR_8083 [nucleus] => GMP [nucleus] + H+ [nucleus] | several | - | IL18BP | -
HMR_8083No5: (No5) | 0.00012626 prot_O76074 [extracellular] + pmet_HMR_8083 [nucleus] => GMP [nucleus] + H+ [nucleus] | several | - | PDE5A | -
HMR_8083No6: (No6) | 4.1646e-07 prot_Q14123 [extracellular] + pmet_HMR_8083 [nucleus] => GMP [nucleus] + H+ [nucleus] | several | - | PDE1C | -
HMR_8083No7: (No7) | 0.00012626 prot_O43924 [extracellular] + pmet_HMR_8083 [nucleus] => GMP [nucleus] + H+ [nucleus] | several | - | PDE6D | -
HMR_8083No8: (No8) | 0.00012626 prot_P18545 [extracellular] + pmet_HMR_8083 [nucleus] => GMP [nucleus] + H+ [nucleus] | several | - | PDE6G | -
HMR_8083No9: (No9) | 4.1646e-07 prot_O00408 [extracellular] + pmet_HMR_8083 [nucleus] => GMP [nucleus] + H+ [nucleus] | several | - | PDE2A | -
HMR_8083No10: (No10) | 0.00023343 prot_Q13946 [extracellular] + pmet_HMR_8083 [nucleus] => GMP [nucleus] + H+ [nucleus] | several | - | PDE7A | -
arm_HMR_8085: (arm) | cGMP + H2O => pmet_HMR_8085 | Golgi apparatus | - | PDE4A or PDE8A or ENSG00000112541 or IL18BP or PDE5A or PDE1C or PDE6D or PDE6G or PDE2A or PDE7A | -
HMR_8085No1: (No1) | 0.00023343 prot_P27815 [extracellular] + pmet_HMR_8085 [Golgi apparatus] => GMP [Golgi apparatus] + H+ [Golgi apparatus] | several | - | PDE4A | -
HMR_8085No2: (No2) | 0.00023343 prot_O60658 [extracellular] + pmet_HMR_8085 [Golgi apparatus] => GMP [Golgi apparatus] + H+ [Golgi apparatus] | several | - | PDE8A | -
HMR_8085No3: (No3) | 0.00012626 prot_Q9Y233 [extracellular] + pmet_HMR_8085 [Golgi apparatus] => GMP [Golgi apparatus] + H+ [Golgi apparatus] | several | - | ENSG00000112541 | -
HMR_8085No4: (No4) | 0.00012626 prot_O95998 [extracellular] + pmet_HMR_8085 [Golgi apparatus] => GMP [Golgi apparatus] + H+ [Golgi apparatus] | several | - | IL18BP | -
HMR_8085No5: (No5) | 0.00012626 prot_O76074 [extracellular] + pmet_HMR_8085 [Golgi apparatus] => GMP [Golgi apparatus] + H+ [Golgi apparatus] | several | - | PDE5A | -
HMR_8085No6: (No6) | 4.1646e-07 prot_Q14123 [extracellular] + pmet_HMR_8085 [Golgi apparatus] => GMP [Golgi apparatus] + H+ [Golgi apparatus] | several | - | PDE1C | -
HMR_8085No7: (No7) | 0.00012626 prot_O43924 [extracellular] + pmet_HMR_8085 [Golgi apparatus] => GMP [Golgi apparatus] + H+ [Golgi apparatus] | several | - | PDE6D | -
HMR_8085No8: (No8) | 0.00012626 prot_P18545 [extracellular] + pmet_HMR_8085 [Golgi apparatus] => GMP [Golgi apparatus] + H+ [Golgi apparatus] | several | - | PDE6G | -
HMR_8085No9: (No9) | 4.1646e-07 prot_O00408 [extracellular] + pmet_HMR_8085 [Golgi apparatus] => GMP [Golgi apparatus] + H+ [Golgi apparatus] | several | - | PDE2A | -
HMR_8085No10: (No10) | 0.00023343 prot_Q13946 [extracellular] + pmet_HMR_8085 [Golgi apparatus] => GMP [Golgi apparatus] + H+ [Golgi apparatus] | several | - | PDE7A | -
arm_HMR_8087: (arm) | cAMP + H2O => pmet_HMR_8087 | Golgi apparatus | - | PDE4A or PDE8A or ENSG00000112541 or IL18BP or PDE5A or PDE1C or PDE6D or PDE6G or PDE2A or PDE7A | -
HMR_8087No1: (No1) | 4.1459e-05 prot_P27815 [extracellular] + pmet_HMR_8087 [Golgi apparatus] => AMP [Golgi apparatus] + H+ [Golgi apparatus] | several | - | PDE4A | -
HMR_8087No2: (No2) | 4.1459e-05 prot_O60658 [extracellular] + pmet_HMR_8087 [Golgi apparatus] => AMP [Golgi apparatus] + H+ [Golgi apparatus] | several | - | PDE8A | -
HMR_8087No3: (No3) | 4.8991e-07 prot_Q9Y233 [extracellular] + pmet_HMR_8087 [Golgi apparatus] => AMP [Golgi apparatus] + H+ [Golgi apparatus] | several | - | ENSG00000112541 | -
HMR_8087No4: (No4) | 4.1459e-05 prot_O95998 [extracellular] + pmet_HMR_8087 [Golgi apparatus] => AMP [Golgi apparatus] + H+ [Golgi apparatus] | several | - | IL18BP | -
HMR_8087No5: (No5) | 6.3131e-08 prot_O76074 [extracellular] + pmet_HMR_8087 [Golgi apparatus] => AMP [Golgi apparatus] + H+ [Golgi apparatus] | several | - | PDE5A | -
HMR_8087No6: (No6) | 4.8991e-07 prot_Q14123 [extracellular] + pmet_HMR_8087 [Golgi apparatus] => AMP [Golgi apparatus] + H+ [Golgi apparatus] | several | - | PDE1C | -
HMR_8087No7: (No7) | 4.1459e-05 prot_O43924 [extracellular] + pmet_HMR_8087 [Golgi apparatus] => AMP [Golgi apparatus] + H+ [Golgi apparatus] | several | - | PDE6D | -
HMR_8087No8: (No8) | 6.3131e-08 prot_P18545 [extracellular] + pmet_HMR_8087 [Golgi apparatus] => AMP [Golgi apparatus] + H+ [Golgi apparatus] | several | - | PDE6G | -
HMR_8087No9: (No9) | 4.8991e-07 prot_O00408 [extracellular] + pmet_HMR_8087 [Golgi apparatus] => AMP [Golgi apparatus] + H+ [Golgi apparatus] | several | - | PDE2A | -
HMR_8087No10: (No10) | 4.1459e-05 prot_Q13946 [extracellular] + pmet_HMR_8087 [Golgi apparatus] => AMP [Golgi apparatus] + H+ [Golgi apparatus] | several | - | PDE7A | -
arm_HMR_8443: (arm) | ADP-glucose + H2O => pmet_HMR_8443 | cytosol | - | NUDT5 or ADPRM or NUDT9 | -
HMR_8443No1: (No1) | 1.9984e-06 prot_Q9UKK9 [extracellular] + pmet_HMR_8443 [cytosol] => AMP [cytosol] + glucose-1-phosphate [cytosol] + 2 H+ [cytosol] | several | - | NUDT5 | -
HMR_8443No2: (No2) | 1.298e-06 prot_Q3LIE5 [extracellular] + pmet_HMR_8443 [cytosol] => AMP [cytosol] + glucose-1-phosphate [cytosol] + 2 H+ [cytosol] | several | - | ADPRM | -
HMR_8443No3: (No3) | 3.0525e-05 prot_Q9BW91 [extracellular] + pmet_HMR_8443 [cytosol] => AMP [cytosol] + glucose-1-phosphate [cytosol] + 2 H+ [cytosol] | several | - | NUDT9 | -
arm_HMR_8444: (arm) | ADP-mannose + H2O => pmet_HMR_8444 | cytosol | - | NUDT5 or ADPRM or NUDT9 | -
HMR_8444No1: (No1) | 2.8345e-06 prot_Q9UKK9 [extracellular] + pmet_HMR_8444 [cytosol] => AMP [cytosol] + 2 H+ [cytosol] + mannose-1-phosphate [cytosol] | several | - | NUDT5 | -
HMR_8444No2: (No2) | 1.1574e-06 prot_Q3LIE5 [extracellular] + pmet_HMR_8444 [cytosol] => AMP [cytosol] + 2 H+ [cytosol] + mannose-1-phosphate [cytosol] | several | - | ADPRM | -
HMR_8444No3: (No3) | 4.6296e-06 prot_Q9BW91 [extracellular] + pmet_HMR_8444 [cytosol] => AMP [cytosol] + 2 H+ [cytosol] + mannose-1-phosphate [cytosol] | several | - | NUDT9 | -
arm_HMR_8445: (arm) | ATP + cytidine => pmet_HMR_8445 | mitochondria | - | UCK1 or UCK2 or UCKL1 | -
HMR_8445No1: (No1) | 8.6806e-05 prot_Q9HA47 [extracellular] + pmet_HMR_8445 [mitochondria] => ADP [mitochondria] + CMP [mitochondria] + H+ [mitochondria] | several | - | UCK1 | -
HMR_8445No2: (No2) | 8.6806e-05 prot_Q9BZX2 [extracellular] + pmet_HMR_8445 [mitochondria] => ADP [mitochondria] + CMP [mitochondria] + H+ [mitochondria] | several | - | UCK2 | -
HMR_8445No3: (No3) | 8.6806e-05 prot_Q9NWZ5 [extracellular] + pmet_HMR_8445 [mitochondria] => ADP [mitochondria] + CMP [mitochondria] + H+ [mitochondria] | several | - | UCKL1 | -
HMR_8473No1: (No1) | deoxyadenosine + H2O + 1.5432e-06 prot_P00813 => deoxyinosine + NH3 | extracellular | - | ADA | -
arm_HMR_8474: (arm) | ATP + 2 H2O => pmet_HMR_8474 | extracellular | - | ENTPD3 or CANT1 or ENTPD5 or ENTPD4 or ENTPD6 | -
HMR_8474No1: (No1) | 3.23e-07 prot_O75355 + pmet_HMR_8474 => AMP + 2 H+ + 2 Pi | extracellular | - | ENTPD3 | -
HMR_8474No2: (No2) | 1.1671e-06 prot_Q8WVQ1 + pmet_HMR_8474 => AMP + 2 H+ + 2 Pi | extracellular | - | CANT1 | -
HMR_8474No3: (No3) | 7.2527e-08 prot_O75356 + pmet_HMR_8474 => AMP + 2 H+ + 2 Pi | extracellular | - | ENTPD5 | -
HMR_8474No4: (No4) | 1.1671e-06 prot_Q9Y227 + pmet_HMR_8474 => AMP + 2 H+ + 2 Pi | extracellular | - | ENTPD4 | -
HMR_8474No5: (No5) | 1.1671e-06 prot_O75354 + pmet_HMR_8474 => AMP + 2 H+ + 2 Pi | extracellular | - | ENTPD6 | -
arm_HMR_8482: (arm) | H+ + NADPH + oxidized thioredoxin => pmet_HMR_8482 | mitochondria | - | TXNRD2 or TXNRD3 or TXNRD1 | -
HMR_8482No1: (No1) | 8.3417e-06 prot_Q9NNW7 [extracellular] + pmet_HMR_8482 [mitochondria] => NADP+ [mitochondria] + thioredoxin [mitochondria] | several | - | TXNRD2 | -
HMR_8482No2: (No2) | 8.3417e-06 prot_Q86VQ6 [extracellular] + pmet_HMR_8482 [mitochondria] => NADP+ [mitochondria] + thioredoxin [mitochondria] | several | - | TXNRD3 | -
HMR_8482No3: (No3) | 8.3417e-06 prot_Q16881 [extracellular] + pmet_HMR_8482 [mitochondria] => NADP+ [mitochondria] + thioredoxin [mitochondria] | several | - | TXNRD1 | -
arm_HMR_8485: (arm) | H2O + UDP => pmet_HMR_8485 | Golgi apparatus | - | CANT1 or ENTPD4 or ENTPD6 | -
HMR_8485No1: (No1) | 1.1671e-06 prot_Q8WVQ1 [extracellular] + pmet_HMR_8485 [Golgi apparatus] => H+ [Golgi apparatus] + Pi [Golgi apparatus] + UMP [Golgi apparatus] | several | - | CANT1 | -
HMR_8485No2: (No2) | 1.1671e-06 prot_Q9Y227 [extracellular] + pmet_HMR_8485 [Golgi apparatus] => H+ [Golgi apparatus] + Pi [Golgi apparatus] + UMP [Golgi apparatus] | several | - | ENTPD4 | -
HMR_8485No3: (No3) | 1.1671e-06 prot_O75354 [extracellular] + pmet_HMR_8485 [Golgi apparatus] => H+ [Golgi apparatus] + Pi [Golgi apparatus] + UMP [Golgi apparatus] | several | - | ENTPD6 | -
arm_HMR_8487: (arm) | H2O + UMP => pmet_HMR_8487 | extracellular | - | NT5C3A or NT5E | -
HMR_8487No1: (No1) | 9.6117e-07 prot_Q9H0P0 + pmet_HMR_8487 => Pi + uridine | extracellular | - | NT5C3A | -
HMR_8487No2: (No2) | 9.6117e-07 prot_P21589 + pmet_HMR_8487 => Pi + uridine | extracellular | - | NT5E | -
HMR_8488No1: (No1) | H2O [cytosol] + XTP [cytosol] + 4.2735e-07 prot_Q9BY32 [extracellular] => H+ [cytosol] + PPi [cytosol] + xanthosine-5-phosphate [cytosol] | several | - | ITPA | -
HMR_8489No1: (No1) | H2O [cytosol] + ITP [cytosol] + 4.2735e-07 prot_Q9BY32 [extracellular] => H+ [cytosol] + IMP [cytosol] + PPi [cytosol] | several | - | ITPA | -
HMR_3967_REVNo1: (reversible) (No1) | CMP [cytosol] + GTP [cytosol] + 2.1368e-06 prot_P30085 [extracellular] => CDP [cytosol] + GDP [cytosol] | several | - | CMPK1 | -
HMR_4024_REVNo1: (reversible) (No1) | ATP [cytosol] + CMP [cytosol] + 2.1368e-06 prot_P30085 [extracellular] => ADP [cytosol] + CDP [cytosol] | several | - | CMPK1 | -
HMR_7800_REVNo1: (reversible) (No1) | AMP [cytosol] + GTP [cytosol] + 3.2978e-07 prot_Q9Y6K8 [extracellular] => ADP [cytosol] + GDP [cytosol] | several | - | AK5 | -
HMR_7801_REVNo1: (reversible) (No1) | AMP [mitochondria] + GTP [mitochondria] + 2.3742e-06 prot_Q9UIJ7 [extracellular] => ADP [mitochondria] + GDP [mitochondria] | several | - | AK3 | -
arm_HMR_7882_REV: (reversible) (arm) | ATP + GDP => pmet_HMR_7882_REV | nucleus | - | NME1-NME2 or NME1 or NME2 | -
HMR_7882_REVNo1: (reversible) (No1) | 1.0522e-06 prot_P15531 [extracellular] + pmet_HMR_7882_REV [nucleus] => ADP [nucleus] + GTP [nucleus] | several | - | NME1 | -
HMR_7882_REVNo2: (reversible) (No2) | 1.0522e-06 prot_P22392 [extracellular] + pmet_HMR_7882_REV [nucleus] => ADP [nucleus] + GTP [nucleus] | several | - | NME2 | -
arm_HMR_7883_REV: (reversible) (arm) | ATP + UDP => pmet_HMR_7883_REV | mitochondria | - | NME1-NME2 or NME3 or NME4 or NME5 or NME7 or AK9 or NME6 or NME1 or NME2 | -
HMR_7883_REVNo1: (reversible) (No1) | 1.0522e-06 prot_Q13232 [extracellular] + pmet_HMR_7883_REV [mitochondria] => ADP [mitochondria] + UTP [mitochondria] | several | - | NME3 | -
arm_HMR_7883: (arm) | ADP + UTP => pmet_HMR_7883 | mitochondria | - | NME1-NME2 or NME3 or NME4 or NME5 or NME7 or AK9 or NME6 or NME1 or NME2 | -
HMR_7883No1: (No1) | 1.9841e-07 prot_Q13232 [extracellular] + pmet_HMR_7883 [mitochondria] => ATP [mitochondria] + UDP [mitochondria] | several | - | NME3 | -
HMR_7883No2: (No2) | 1.9841e-07 prot_O00746 [extracellular] + pmet_HMR_7883 [mitochondria] => ATP [mitochondria] + UDP [mitochondria] | several | - | NME4 | -
HMR_7883No3: (No3) | 5.5556e-07 prot_P56597 [extracellular] + pmet_HMR_7883 [mitochondria] => ATP [mitochondria] + UDP [mitochondria] | several | - | NME5 | -
HMR_7883No4: (No4) | 1.9841e-07 prot_Q9Y5B8 [extracellular] + pmet_HMR_7883 [mitochondria] => ATP [mitochondria] + UDP [mitochondria] | several | - | NME7 | -
HMR_7883No5: (No5) | 5.5556e-07 prot_Q5TCS8 [extracellular] + pmet_HMR_7883 [mitochondria] => ATP [mitochondria] + UDP [mitochondria] | several | - | AK9 | -
HMR_7883No6: (No6) | 1.9841e-07 prot_O75414 [extracellular] + pmet_HMR_7883 [mitochondria] => ATP [mitochondria] + UDP [mitochondria] | several | - | NME6 | -
HMR_7883No7: (No7) | 1.9841e-07 prot_P15531 [extracellular] + pmet_HMR_7883 [mitochondria] => ATP [mitochondria] + UDP [mitochondria] | several | - | NME1 | -
HMR_7883No8: (No8) | 1.9841e-07 prot_P22392 [extracellular] + pmet_HMR_7883 [mitochondria] => ATP [mitochondria] + UDP [mitochondria] | several | - | NME2 | -
HMR_7883_REVNo2: (reversible) (No2) | 1.0522e-06 prot_O00746 [extracellular] + pmet_HMR_7883_REV [mitochondria] => ADP [mitochondria] + UTP [mitochondria] | several | - | NME4 | -
HMR_7883_REVNo3: (reversible) (No3) | 1.0522e-06 prot_P56597 [extracellular] + pmet_HMR_7883_REV [mitochondria] => ADP [mitochondria] + UTP [mitochondria] | several | - | NME5 | -
HMR_7883_REVNo4: (reversible) (No4) | 1.0522e-06 prot_Q9Y5B8 [extracellular] + pmet_HMR_7883_REV [mitochondria] => ADP [mitochondria] + UTP [mitochondria] | several | - | NME7 | -
HMR_7883_REVNo5: (reversible) (No5) | 1.0522e-06 prot_Q5TCS8 [extracellular] + pmet_HMR_7883_REV [mitochondria] => ADP [mitochondria] + UTP [mitochondria] | several | - | AK9 | -
HMR_7883_REVNo6: (reversible) (No6) | 1.0522e-06 prot_O75414 [extracellular] + pmet_HMR_7883_REV [mitochondria] => ADP [mitochondria] + UTP [mitochondria] | several | - | NME6 | -
HMR_7883_REVNo7: (reversible) (No7) | 1.0522e-06 prot_P15531 [extracellular] + pmet_HMR_7883_REV [mitochondria] => ADP [mitochondria] + UTP [mitochondria] | several | - | NME1 | -
HMR_7883_REVNo8: (reversible) (No8) | 1.0522e-06 prot_P22392 [extracellular] + pmet_HMR_7883_REV [mitochondria] => ADP [mitochondria] + UTP [mitochondria] | several | - | NME2 | -
arm_HMR_7884_REV: (reversible) (arm) | ATP + UDP => pmet_HMR_7884_REV | nucleus | - | NME1-NME2 or NME1 or NME2 | -
HMR_7884_REVNo1: (reversible) (No1) | 1.0522e-06 prot_P15531 [extracellular] + pmet_HMR_7884_REV [nucleus] => ADP [nucleus] + UTP [nucleus] | several | - | NME1 | -
HMR_7884_REVNo2: (reversible) (No2) | 1.0522e-06 prot_P22392 [extracellular] + pmet_HMR_7884_REV [nucleus] => ADP [nucleus] + UTP [nucleus] | several | - | NME2 | -
HMR_8458_REVNo1: (reversible) (No1) | ATP [nucleus] + CMP [nucleus] + 2.1368e-06 prot_P30085 [extracellular] => ADP [nucleus] + CDP [nucleus] | several | - | CMPK1 | -
HMR_8464_REVNo1: (reversible) (No1) | CMP [nucleus] + GTP [nucleus] + 2.1368e-06 prot_P30085 [extracellular] => CDP [nucleus] + GDP [nucleus] | several | - | CMPK1 | -
HMR_4640No1: (No1) | ATP [mitochondria] + dUMP [mitochondria] + 5.787e-05 prot_P23919 [extracellular] => ADP [mitochondria] + dUDP [mitochondria] | several | - | DTYMK | -
HMR_4641No1: (No1) | ATP [cytosol] + deoxyuridine [cytosol] + 5.2411e-05 prot_P04183 [extracellular] => ADP [cytosol] + dUMP [cytosol] + H+ [cytosol] | several | - | TK1 | -
HMR_4680No1: (No1) | 2-deoxy-D-ribose-1-phosphate [cytosol] + uracil [cytosol] + 6.5591e-05 prot_Q16831 [extracellular] => deoxyuridine [cytosol] + Pi [cytosol] | several | - | UPP1 | -
HMR_4680_REVNo1: (reversible) (No1) | deoxyuridine [cytosol] + Pi [cytosol] + 6.5591e-05 prot_Q16831 [extracellular] => 2-deoxy-D-ribose-1-phosphate [cytosol] + uracil [cytosol] | several | - | UPP1 | -
HMR_6625No1: (No1) | ATP [mitochondria] + deoxyuridine [mitochondria] + 5.2411e-05 prot_O00142 [extracellular] => ADP [mitochondria] + dUMP [mitochondria] + H+ [mitochondria] | several | - | TK2 | -
arm_HMR_6626: (arm) | dUMP + H2O => pmet_HMR_6626 | mitochondria | - | NT5C or NT5M | -
HMR_6626No1: (No1) | 2.8607e-07 prot_Q8TCD5 [extracellular] + pmet_HMR_6626 [mitochondria] => deoxyuridine [mitochondria] + Pi [mitochondria] | several | - | NT5C | -
HMR_6626No2: (No2) | 2.8607e-07 prot_Q9NPB1 [extracellular] + pmet_HMR_6626 [mitochondria] => deoxyuridine [mitochondria] + Pi [mitochondria] | several | - | NT5M | -
arm_HMR_7878: (arm) | ADP + dITP => pmet_HMR_7878 | cytosol | - | NME1-NME2 or NME3 or NME4 or NME5 or NME7 or NME6 or NME1 or NME2 | -
HMR_7878No1: (No1) | 1.9841e-07 prot_Q13232 [extracellular] + pmet_HMR_7878 [cytosol] => ATP [cytosol] + dIDP [cytosol] | several | - | NME3 | -
arm_HMR_7878_REV: (reversible) (arm) | ATP + dIDP => pmet_HMR_7878_REV | cytosol | - | NME1-NME2 or NME3 or NME4 or NME5 or NME7 or NME6 or NME1 or NME2 | -
HMR_7878_REVNo1: (reversible) (No1) | 1.0522e-06 prot_Q13232 [extracellular] + pmet_HMR_7878_REV [cytosol] => ADP [cytosol] + dITP [cytosol] | several | - | NME3 | -
HMR_7879No1: (No1) | dITP [cytosol] + H2O [cytosol] + 4.2735e-07 prot_Q9BY32 [extracellular] => dIMP [cytosol] + H+ [cytosol] + PPi [cytosol] | several | - | ITPA | -
HMR_7880No1: (No1) | dIMP [cytosol] + H2O [cytosol] + 2.8607e-07 prot_Q8TCD5 [extracellular] => deoxyinosine [cytosol] + Pi [cytosol] | several | - | NT5C | -
HMR_7878_REVNo2: (reversible) (No2) | 1.0522e-06 prot_O00746 [extracellular] + pmet_HMR_7878_REV [cytosol] => ADP [cytosol] + dITP [cytosol] | several | - | NME4 | -
HMR_7878_REVNo3: (reversible) (No3) | 1.0522e-06 prot_P56597 [extracellular] + pmet_HMR_7878_REV [cytosol] => ADP [cytosol] + dITP [cytosol] | several | - | NME5 | -
HMR_7878_REVNo4: (reversible) (No4) | 1.0522e-06 prot_Q9Y5B8 [extracellular] + pmet_HMR_7878_REV [cytosol] => ADP [cytosol] + dITP [cytosol] | several | - | NME7 | -
HMR_7878_REVNo5: (reversible) (No5) | 1.0522e-06 prot_O75414 [extracellular] + pmet_HMR_7878_REV [cytosol] => ADP [cytosol] + dITP [cytosol] | several | - | NME6 | -
HMR_7878_REVNo6: (reversible) (No6) | 1.0522e-06 prot_P15531 [extracellular] + pmet_HMR_7878_REV [cytosol] => ADP [cytosol] + dITP [cytosol] | several | - | NME1 | -
HMR_7878_REVNo7: (reversible) (No7) | 1.0522e-06 prot_P22392 [extracellular] + pmet_HMR_7878_REV [cytosol] => ADP [cytosol] + dITP [cytosol] | several | - | NME2 | -
HMR_7878No2: (No2) | 1.9841e-07 prot_O00746 [extracellular] + pmet_HMR_7878 [cytosol] => ATP [cytosol] + dIDP [cytosol] | several | - | NME4 | -
HMR_7878No3: (No3) | 1.9841e-07 prot_P56597 [extracellular] + pmet_HMR_7878 [cytosol] => ATP [cytosol] + dIDP [cytosol] | several | - | NME5 | -
HMR_7878No4: (No4) | 1.9841e-07 prot_Q9Y5B8 [extracellular] + pmet_HMR_7878 [cytosol] => ATP [cytosol] + dIDP [cytosol] | several | - | NME7 | -
HMR_7878No5: (No5) | 1.9841e-07 prot_O75414 [extracellular] + pmet_HMR_7878 [cytosol] => ATP [cytosol] + dIDP [cytosol] | several | - | NME6 | -
HMR_7878No6: (No6) | 1.9841e-07 prot_P15531 [extracellular] + pmet_HMR_7878 [cytosol] => ATP [cytosol] + dIDP [cytosol] | several | - | NME1 | -
HMR_7878No7: (No7) | 1.9841e-07 prot_P22392 [extracellular] + pmet_HMR_7878 [cytosol] => ATP [cytosol] + dIDP [cytosol] | several | - | NME2 | -
arm_HMR_7881: (arm) | ADP + dITP => pmet_HMR_7881 | nucleus | - | NME1-NME2 or NME1 or NME2 | -
HMR_7881No1: (No1) | 1.9841e-07 prot_P15531 [extracellular] + pmet_HMR_7881 [nucleus] => ATP [nucleus] + dIDP [nucleus] | several | - | NME1 | -
arm_HMR_7881_REV: (reversible) (arm) | ATP + dIDP => pmet_HMR_7881_REV | nucleus | - | NME1-NME2 or NME1 or NME2 | -
HMR_7881_REVNo1: (reversible) (No1) | 1.0522e-06 prot_P15531 [extracellular] + pmet_HMR_7881_REV [nucleus] => ADP [nucleus] + dITP [nucleus] | several | - | NME1 | -
HMR_7881_REVNo2: (reversible) (No2) | 1.0522e-06 prot_P22392 [extracellular] + pmet_HMR_7881_REV [nucleus] => ADP [nucleus] + dITP [nucleus] | several | - | NME2 | -
HMR_7881No2: (No2) | 1.9841e-07 prot_P22392 [extracellular] + pmet_HMR_7881 [nucleus] => ATP [nucleus] + dIDP [nucleus] | several | - | NME2 | -
arm_HMR_7886: (arm) | ADP + dTTP => pmet_HMR_7886 | mitochondria | - | NME1-NME2 or NME3 or NME4 or NME5 or NME7 or AK9 or NME6 or NME1 or NME2 | -
HMR_7886No1: (No1) | 1.9841e-07 prot_Q13232 [extracellular] + pmet_HMR_7886 [mitochondria] => ATP [mitochondria] + dTDP [mitochondria] | several | - | NME3 | -
arm_HMR_7886_REV: (reversible) (arm) | ATP + dTDP => pmet_HMR_7886_REV | mitochondria | - | NME1-NME2 or NME3 or NME4 or NME5 or NME7 or AK9 or NME6 or NME1 or NME2 | -
HMR_7886_REVNo1: (reversible) (No1) | 2.0886e-05 prot_Q13232 [extracellular] + pmet_HMR_7886_REV [mitochondria] => ADP [mitochondria] + dTTP [mitochondria] | several | - | NME3 | -
HMR_7886_REVNo2: (reversible) (No2) | 2.0886e-05 prot_O00746 [extracellular] + pmet_HMR_7886_REV [mitochondria] => ADP [mitochondria] + dTTP [mitochondria] | several | - | NME4 | -
HMR_7886_REVNo3: (reversible) (No3) | 2.0886e-05 prot_P56597 [extracellular] + pmet_HMR_7886_REV [mitochondria] => ADP [mitochondria] + dTTP [mitochondria] | several | - | NME5 | -
HMR_7886_REVNo4: (reversible) (No4) | 2.0886e-05 prot_Q9Y5B8 [extracellular] + pmet_HMR_7886_REV [mitochondria] => ADP [mitochondria] + dTTP [mitochondria] | several | - | NME7 | -
HMR_7886_REVNo5: (reversible) (No5) | 2.0886e-05 prot_Q5TCS8 [extracellular] + pmet_HMR_7886_REV [mitochondria] => ADP [mitochondria] + dTTP [mitochondria] | several | - | AK9 | -
HMR_7886_REVNo6: (reversible) (No6) | 2.0886e-05 prot_O75414 [extracellular] + pmet_HMR_7886_REV [mitochondria] => ADP [mitochondria] + dTTP [mitochondria] | several | - | NME6 | -
HMR_7886_REVNo7: (reversible) (No7) | 2.0886e-05 prot_P15531 [extracellular] + pmet_HMR_7886_REV [mitochondria] => ADP [mitochondria] + dTTP [mitochondria] | several | - | NME1 | -
HMR_7886_REVNo8: (reversible) (No8) | 2.0886e-05 prot_P22392 [extracellular] + pmet_HMR_7886_REV [mitochondria] => ADP [mitochondria] + dTTP [mitochondria] | several | - | NME2 | -
HMR_7886No2: (No2) | 1.9841e-07 prot_O00746 [extracellular] + pmet_HMR_7886 [mitochondria] => ATP [mitochondria] + dTDP [mitochondria] | several | - | NME4 | -
HMR_7886No3: (No3) | 5.5556e-07 prot_P56597 [extracellular] + pmet_HMR_7886 [mitochondria] => ATP [mitochondria] + dTDP [mitochondria] | several | - | NME5 | -
HMR_7886No4: (No4) | 1.9841e-07 prot_Q9Y5B8 [extracellular] + pmet_HMR_7886 [mitochondria] => ATP [mitochondria] + dTDP [mitochondria] | several | - | NME7 | -
HMR_7886No5: (No5) | 5.5556e-07 prot_Q5TCS8 [extracellular] + pmet_HMR_7886 [mitochondria] => ATP [mitochondria] + dTDP [mitochondria] | several | - | AK9 | -
HMR_7886No6: (No6) | 1.9841e-07 prot_O75414 [extracellular] + pmet_HMR_7886 [mitochondria] => ATP [mitochondria] + dTDP [mitochondria] | several | - | NME6 | -
HMR_7886No7: (No7) | 1.9841e-07 prot_P15531 [extracellular] + pmet_HMR_7886 [mitochondria] => ATP [mitochondria] + dTDP [mitochondria] | several | - | NME1 | -
HMR_7886No8: (No8) | 1.9841e-07 prot_P22392 [extracellular] + pmet_HMR_7886 [mitochondria] => ATP [mitochondria] + dTDP [mitochondria] | several | - | NME2 | -
arm_HMR_7887: (arm) | ADP + dTTP => pmet_HMR_7887 | nucleus | - | NME1-NME2 or NME1 or NME2 | -
HMR_7887No1: (No1) | 1.9841e-07 prot_P15531 [extracellular] + pmet_HMR_7887 [nucleus] => ATP [nucleus] + dTDP [nucleus] | several | - | NME1 | -
arm_HMR_7887_REV: (reversible) (arm) | ATP + dTDP => pmet_HMR_7887_REV | nucleus | - | NME1-NME2 or NME1 or NME2 | -
HMR_7887_REVNo1: (reversible) (No1) | 2.0886e-05 prot_P15531 [extracellular] + pmet_HMR_7887_REV [nucleus] => ADP [nucleus] + dTTP [nucleus] | several | - | NME1 | -
HMR_7887_REVNo2: (reversible) (No2) | 2.0886e-05 prot_P22392 [extracellular] + pmet_HMR_7887_REV [nucleus] => ADP [nucleus] + dTTP [nucleus] | several | - | NME2 | -
HMR_7887No2: (No2) | 1.9841e-07 prot_P22392 [extracellular] + pmet_HMR_7887 [nucleus] => ATP [nucleus] + dTDP [nucleus] | several | - | NME2 | -
arm_HMR_7889: (arm) | ADP + dUTP => pmet_HMR_7889 | nucleus | - | NME1-NME2 or NME1 or NME2 | -
HMR_7889No1: (No1) | 1.9841e-07 prot_P15531 [extracellular] + pmet_HMR_7889 [nucleus] => ATP [nucleus] + dUDP [nucleus] | several | - | NME1 | -
arm_HMR_7889_REV: (reversible) (arm) | ATP + dUDP => pmet_HMR_7889_REV | nucleus | - | NME1-NME2 or NME1 or NME2 | -
HMR_7889_REVNo1: (reversible) (No1) | 1.0522e-06 prot_P15531 [extracellular] + pmet_HMR_7889_REV [nucleus] => ADP [nucleus] + dUTP [nucleus] | several | - | NME1 | -
HMR_8483No1: (No1) | dUTP [nucleus] + H2O [nucleus] + 3.0292e-05 prot_P33316 [extracellular] => dUMP [nucleus] + H+ [nucleus] + PPi [nucleus] | several | - | DUT | -
HMR_7889_REVNo2: (reversible) (No2) | 1.0522e-06 prot_P22392 [extracellular] + pmet_HMR_7889_REV [nucleus] => ADP [nucleus] + dUTP [nucleus] | several | - | NME2 | -
HMR_7889No2: (No2) | 1.9841e-07 prot_P22392 [extracellular] + pmet_HMR_7889 [nucleus] => ATP [nucleus] + dUDP [nucleus] | several | - | NME2 | -
arm_HMR_7890: (arm) | ADP + dCTP => pmet_HMR_7890 | mitochondria | - | NME1-NME2 or NME3 or NME4 or NME5 or NME7 or AK9 or NME6 or NME1 or NME2 | -
HMR_7890No1: (No1) | 1.9841e-07 prot_Q13232 [extracellular] + pmet_HMR_7890 [mitochondria] => ATP [mitochondria] + dCDP [mitochondria] | several | - | NME3 | -
arm_HMR_7890_REV: (reversible) (arm) | ATP + dCDP => pmet_HMR_7890_REV | mitochondria | - | NME1-NME2 or NME3 or NME4 or NME5 or NME7 or AK9 or NME6 or NME1 or NME2 | -
HMR_7890_REVNo1: (reversible) (No1) | 1.0522e-06 prot_Q13232 [extracellular] + pmet_HMR_7890_REV [mitochondria] => ADP [mitochondria] + dCTP [mitochondria] | several | - | NME3 | -
HMR_7890_REVNo2: (reversible) (No2) | 1.0522e-06 prot_O00746 [extracellular] + pmet_HMR_7890_REV [mitochondria] => ADP [mitochondria] + dCTP [mitochondria] | several | - | NME4 | -
HMR_7890_REVNo3: (reversible) (No3) | 1.0522e-06 prot_P56597 [extracellular] + pmet_HMR_7890_REV [mitochondria] => ADP [mitochondria] + dCTP [mitochondria] | several | - | NME5 | -
HMR_7890_REVNo4: (reversible) (No4) | 1.0522e-06 prot_Q9Y5B8 [extracellular] + pmet_HMR_7890_REV [mitochondria] => ADP [mitochondria] + dCTP [mitochondria] | several | - | NME7 | -
HMR_7890_REVNo5: (reversible) (No5) | 1.0522e-06 prot_Q5TCS8 [extracellular] + pmet_HMR_7890_REV [mitochondria] => ADP [mitochondria] + dCTP [mitochondria] | several | - | AK9 | -
HMR_7890_REVNo6: (reversible) (No6) | 1.0522e-06 prot_O75414 [extracellular] + pmet_HMR_7890_REV [mitochondria] => ADP [mitochondria] + dCTP [mitochondria] | several | - | NME6 | -
HMR_7890_REVNo7: (reversible) (No7) | 1.0522e-06 prot_P15531 [extracellular] + pmet_HMR_7890_REV [mitochondria] => ADP [mitochondria] + dCTP [mitochondria] | several | - | NME1 | -
HMR_7890_REVNo8: (reversible) (No8) | 1.0522e-06 prot_P22392 [extracellular] + pmet_HMR_7890_REV [mitochondria] => ADP [mitochondria] + dCTP [mitochondria] | several | - | NME2 | -
HMR_7890No2: (No2) | 1.9841e-07 prot_O00746 [extracellular] + pmet_HMR_7890 [mitochondria] => ATP [mitochondria] + dCDP [mitochondria] | several | - | NME4 | -
HMR_7890No3: (No3) | 5.5556e-07 prot_P56597 [extracellular] + pmet_HMR_7890 [mitochondria] => ATP [mitochondria] + dCDP [mitochondria] | several | - | NME5 | -
HMR_7890No4: (No4) | 1.9841e-07 prot_Q9Y5B8 [extracellular] + pmet_HMR_7890 [mitochondria] => ATP [mitochondria] + dCDP [mitochondria] | several | - | NME7 | -
HMR_7890No5: (No5) | 5.5556e-07 prot_Q5TCS8 [extracellular] + pmet_HMR_7890 [mitochondria] => ATP [mitochondria] + dCDP [mitochondria] | several | - | AK9 | -
HMR_7890No6: (No6) | 1.9841e-07 prot_O75414 [extracellular] + pmet_HMR_7890 [mitochondria] => ATP [mitochondria] + dCDP [mitochondria] | several | - | NME6 | -
HMR_7890No7: (No7) | 1.9841e-07 prot_P15531 [extracellular] + pmet_HMR_7890 [mitochondria] => ATP [mitochondria] + dCDP [mitochondria] | several | - | NME1 | -
HMR_7890No8: (No8) | 1.9841e-07 prot_P22392 [extracellular] + pmet_HMR_7890 [mitochondria] => ATP [mitochondria] + dCDP [mitochondria] | several | - | NME2 | -
arm_HMR_7893: (arm) | ADP + ITP => pmet_HMR_7893 | nucleus | - | NME1-NME2 or NME1 or NME2 | -
HMR_7893No1: (No1) | 1.9841e-07 prot_P15531 [extracellular] + pmet_HMR_7893 [nucleus] => ATP [nucleus] + IDP [nucleus] | several | - | NME1 | -
arm_HMR_7893_REV: (reversible) (arm) | ATP + IDP => pmet_HMR_7893_REV | nucleus | - | NME1-NME2 or NME1 or NME2 | -
HMR_7893_REVNo1: (reversible) (No1) | 1.0522e-06 prot_P15531 [extracellular] + pmet_HMR_7893_REV [nucleus] => ADP [nucleus] + ITP [nucleus] | several | - | NME1 | -
HMR_7893_REVNo2: (reversible) (No2) | 1.0522e-06 prot_P22392 [extracellular] + pmet_HMR_7893_REV [nucleus] => ADP [nucleus] + ITP [nucleus] | several | - | NME2 | -
HMR_7893No2: (No2) | 1.9841e-07 prot_P22392 [extracellular] + pmet_HMR_7893 [nucleus] => ATP [nucleus] + IDP [nucleus] | several | - | NME2 | -
HMR_8477No1: (No1) | ADP [mitochondria] + dCMP [mitochondria] + H+ [mitochondria] + 8.5208e-05 prot_P27707 [extracellular] => ATP [mitochondria] + deoxycytidine [mitochondria] | several | - | DCK | -
HMR_8477_REVNo1: (reversible) (No1) | ATP [mitochondria] + deoxycytidine [mitochondria] + 0.00069444 prot_P27707 [extracellular] => ADP [mitochondria] + dCMP [mitochondria] + H+ [mitochondria] | several | - | DCK | -
HMR_8486No1: (No1) | adenosine [cytosol] + Pi [cytosol] + 0.0001634 prot_P00491 [extracellular] => adenine [cytosol] + ribose-1-phosphate [cytosol] | several | - | PNP | -
HMR_8486_REVNo1: (reversible) (No1) | adenine [cytosol] + ribose-1-phosphate [cytosol] + 2.5253e-06 prot_P00491 [extracellular] => adenosine [cytosol] + Pi [cytosol] | several | - | PNP | -